Biosynthesis of ansamycins in Oceanobacillus iheyensis (strain DSM 14371 / JCM 11309 / KCTC 3954 / HTE831)
Subsystem of Path2Models BMID000000140935, a genome-scale metabolic model of Oceanobacillus iheyensis (strain DSM 14371 / JCM 11309 / KCTC 3954 / HTE831). It holds 1 reaction and 1 gene.
The model assigns no subsystems; reactions are grouped by the KEGG pathway of their KEGG reaction, so a group may be only a fragment of its pathway. Arrows are two-way because the pipeline did not curate directions.

reaction | equation | compartment | EC | gene rule | PMID
MNXR60191_i: sedoheptulose-7-phosphate:D-glyceraldehyde-3-phosphate glycolaldehydetransferase | sedoheptulose 7-phosphate(2-) + 1-deoxy-1-imino-D-erythrose 4-phosphate <-> 3-amino-3-deoxy-D-fructose 6-phosphate + D-ribose 5-phosphate | intracellular | 2.2.1.-, 2.2.1.1 | OB1672 | -